AGORA2 Bacillus thuringiensis HD 789: Urea cycle
Organism: Bacillus thuringiensis HD 789
7 reactions and 9 genes.

1. N-acetylglutamate synthase (ACGS), EC 2.3.1.1
   Acetyl-CoA + L-glutamate → N-acetyl-L-glutamate(2-) + Coenzyme A + proton  (cytosol)
   Genes: 1217737.3.3814_19_1.peg or 1217737.3.3814_19_1.peg

2. Acetylornithine deacetylase, reversible (ACODAr), EC 3.5.1.14, 3.5.1.16
   N(2)-acetyl-L-ornithine + Water ⇌ Acetate + Ornithine  (cytosol)
   Genes: 1217737.3.3812_8.peg or 1217737.3.5567_14.peg

3. ornithine carbamoyltransferase (OCBT), EC 2.1.3.3
   Carbamoyl phosphate + Ornithine ⇌ L-citrulline + proton + hydrogenphosphate  (cytosol)
   Genes: 1217737.3.3811_21.peg or 1217737.3.5619_21.peg

4. N-acetyl-g-glutamyl-phosphate reductase (AGPR), EC 1.2.1.38
   2-acetamido-5-oxopentanoate + Nicotinamide adenine dinucleotide phosphate + hydrogenphosphate ⇌ N-acetyl-L-gamma-glutamyl phosphate(3-) + proton + Nicotinamide adenine dinucleotide phosphate - reduced  (cytosol)
   Genes: 1217737.3.3813_5.peg

5. Arginase (ARGN), EC 3.5.3.1
   L-arginine + Water → Ornithine + Urea  (cytosol)
   Genes: BTF1_RS26570

6. L-Glutamate 5-Semialdehyde Dehydratase (Spontaneous) (G5SADs)
   L-Glutamate 5-semialdehyde → 1-Pyrroline-5-carboxylate + Water + proton  (cytosol)

7. Spermidine Synthase (SPMS), EC 2.5.1.16
   S-Adenosylmethioninamine + Putrescine → 5-Methylthioadenosine + proton + Spermidine  (cytosol)
   Genes: BTF1_RS24945 or BTF1_RS24060